# Monobactam biosynthesis - Arcobacter sp. 15-2
KEGG pathway arco00261
Organism: Arcobacter sp. 15-2 (Prokaryotes > Bacteria > Campylobacterota > Arcobacter)
Genes are placed on KEGG's reference pathway by orthology. The organism may not use every step.
Only part of this genome's gene assignments is listed here.
Class: Metabolism > Biosynthesis of other secondary metabolites

Monobactams are beta-lactam antibiotics containing a monocyclic beta-lactam nucleus, which is structurally different from penicillin and cephalosporin core structures with another fused ring. This diagram shows biosynthesis of nocardicin A, a naturally occurring monobactam, via the pentapeptide formed by condensation of L-4-hydroxyphenylglycine (L-pHPG), L-arginine and L-serine. Other naturally occurring monobactams are also shown but the biosynthetic pathway is not yet fully characterized. Sulfazecin and other 3-aminomonobactamic acid derivatives are derived from serine or threonine, and tabtoxinine-beta-lactam is a phytotoxin. Aztreonam, a synthetic monobactam originally isolated as SQ 26,180 from Chromobacterium violaceum, is the first clinically used monobactam.

## Reactions
* Sulfate => Adenylyl sulfate. ATP + Sulfate <=> Diphosphate + Adenylyl sulfate (R00529, EC 2.7.7.4). Catalysed by sulfate adenylyltransferase subunit 2: cysD (ALC152_07630).
* (2S,4S)-4-Hydroxy-2,3,4,5-tetrahydrodipicolinate => 2,3,4,5-Tetrahydrodipicolinate. 2,3,4,5-Tetrahydrodipicolinate + NAD+ + H2O <=> (2S,4S)-4-Hydroxy-2,3,4,5-tetrahydrodipicolinate + NADH + H+ (R04198, EC 1.17.1.8). Catalysed by 4-hydroxy-tetrahydrodipicolinate reductase: dapB (ALC152_08470).
* (2S,4S)-4-Hydroxy-2,3,4,5-tetrahydrodipicolinate => 2,3,4,5-Tetrahydrodipicolinate. 2,3,4,5-Tetrahydrodipicolinate + NADP+ + H2O <=> (2S,4S)-4-Hydroxy-2,3,4,5-tetrahydrodipicolinate + NADPH + H+ (R04199, EC 1.17.1.8). Catalysed by 4-hydroxy-tetrahydrodipicolinate reductase: dapB.
